One subsystem of AGORA2 Bacillus cereus ATCC 14579, a genome-scale metabolic model of Bacillus cereus ATCC 14579, version 2.01: 45 reactions and 86 genes.

1. 5-deoxyadenosine nuclosidase
   5-Deoxyadenosine + H2O => 5-deoxyribose + Adenine  (cytosol)

2. acetylornithine transaminase, EC 2.6.1.11
   N(2)-acetyl-L-ornithine + 2-Oxoglutarate <=> 2-acetamido-5-oxopentanoate + L-glutamate  (cytosol)
   Genes: NP_833844.2 or BC4127 or NP_832753.1

3. glutamate 5-kinase, EC 2.7.2.11
   ATP + L-glutamate => ADP + L-Glutamate 5-phosphate  (cytosol)
   Genes: BC2975

4. ornithine transacetylase, EC 2.3.1.35
   N(2)-acetyl-L-ornithine + L-glutamate <=> N-acetyl-L-glutamate(2-) + Ornithine  (cytosol)
   Genes: BC4129

5. acetylglutamate kinase, EC 2.7.2.8
   N-acetyl-L-glutamate(2-) + ATP => N-acetyl-L-gamma-glutamyl phosphate(3-) + ADP  (cytosol)
   Genes: (BC4128 or NP_833845.1) or (BC4128 or NP_833845.1)

6. L-Arginine:glycine amidinotransferase
   4-Aminobutanoate + L-arginine <=> 4-Guanidinobutanoate + Ornithine  (cytosol)
   Genes: BC0665 or BC3371

7. 4-Guanidinobutanoate amidinohydrolase
   4-Guanidinobutanoate + H2O <=> 4-Aminobutanoate + Urea  (cytosol)
   Genes: NP_829925.1 or BC4503 or NP_832780.1

8. ornithine cyclodeaminase, EC 4.3.1.12
   Ornithine => Ammonium + L-proline  (cytosol)
   Genes: BC0906 or NP_830692.1

9. L-ProlineNADP+ 5-oxidoreductase, EC 1.5.1.2
   NADP+ + L-proline <=> 1-Pyrroline-5-carboxylate + 2 H+ + NADPH  (cytosol)
   Genes: (NP_830086.1 or BC2977 or NP_832723.1 or BC0218 or NP_832852.1 or BC4134 or BC3109 or NP_833849.1) or BC4325

10. L-Proline,2-oxoglutarate:oxygen oxidoreductase (4-hydroxylating), EC 1.14.11.2
   2-Oxoglutarate + O2 + L-proline => trans-4-hydroxy-L-proline + CO2 + Succinate  (cytosol)
   Genes: BC4233

11. trans-4-Hydroxy-L-proline 2-epimerase, EC 5.1.1.8
   trans-4-hydroxy-L-proline <=> cis-4-Hydroxy-D-proline  (cytosol)
   Genes: BC2835

12. cis-4-Hydroxy-D-proline:oxygen oxidoreductase (deaminating), EC 1.4.3.3
   cis-4-Hydroxy-D-proline + O2 => 1-Pyrroline-4-hydroxy-2-carboxylate + Hydrogen peroxide + H+  (cytosol)
   Genes: BC2836

13. 1-Pyrroline-4-hydroxy-2-carboxylate aminohydrolase (decyclizing), EC 3.5.4.22
   1-Pyrroline-4-hydroxy-2-carboxylate + H2O + H+ <=> 2,5-Dioxopentanoate + Ammonium  (cytosol)
   Genes: BC2833 or (NP_833827.1 or BC3387 or BC4109 or NP_833122.1)

14. Proline dehydrogenase (trans-4-Hydroxy-L-proline), EC 1.5.99.8
   trans-4-hydroxy-L-proline + FAD <=> L-1-Pyrroline-3-hydroxy-5-carboxylate + FADH2 + H+  (cytosol)
   Genes: BC5006

15. L-ProlineNAD+ 5-Oxidoreductase, EC 1.5.1.2, 1.5.99.8
   NAD+ + L-proline => 1-Pyrroline-5-carboxylate + 2 H+ + NADH  (cytosol)
   Genes: NP_832723.1 or BC0218 or NP_832852.1 or BC4134 or BC3109 or NP_833849.1 or NP_830086.1 or BC2977

16. Proline Dehydrogenase, EC 1.5.-.-, 1.5.99.8
   FAD + L-proline => 1-Pyrroline-5-carboxylate + FADH2 + H+  (cytosol)
   Genes: BC5006

17. proline racemase, EC 5.1.1.4
   L-proline <=> D-proline  (cytosol)
   Genes: (NP_830691.1 or NP_832585.1 or NP_832584.1) or BC2835

18. ornithine transaminase, EC 2.6.1.13
   2-Oxoglutarate + Ornithine => L-Glutamate 5-semialdehyde + L-glutamate  (cytosol)
   Genes: BC1149

19. Adenosylmethionine Decarboxylase, EC 4.1.1.50
   S-Adenosyl-L-methionine + H+ => S-Adenosylmethioninamine + CO2  (cytosol)
   Genes: BC4582 or BC5214

20. allophanate hydrolase, EC 3.5.1.54
   Allophanate + H2O + 3 H+ => 2 CO2 + 2 Ammonium  (cytosol)
   Genes: BC3068 and BC3067

21. amidase, EC 3.5.1.4
   4-Guanidinobutanamide + H2O => 4-Guanidinobutanoate + Ammonium  (cytosol)
   Genes: BC4034

22. amidase, EC 3.5.1.4
   H2O + 2-Phenylacetamide => Ammonium + phenylacetate  (cytosol)
   Genes: BC4034

23. amidase, EC 3.5.1.4
   Acetamide + H2O => Acetate + Ammonium  (cytosol)
   Genes: BC4034

24. amidase, EC 3.5.1.4
   Acrylamide + H2O => acrylate + Ammonium  (cytosol)
   Genes: BC4034

25. Arginine deiminase, EC 3.5.3.6
   L-arginine + H2O => L-citrulline + Ammonium  (cytosol)
   Genes: (BC0406 or NP_830245.1) or (BC0406 or NP_830245.1)

26. arginine decarboxylase, EC 4.1.1.19
   L-arginine + H+ => agmatinium(2+) + CO2  (cytosol)
   Genes: BC3962 or NP_833681.1 or NP_829932.1

27. Agmantine deiminase, EC 3.5.3.12
   agmatinium(2+) + H2O => N-Carbamoylputrescine + Ammonium  (cytosol)
   Genes: NP_833219.1 or NP_833223.1 or BC3485

28. agmatinase, EC 3.5.3.11
   agmatinium(2+) + H2O => Putrescine + Urea  (cytosol)
   Genes: BC5370 or NP_835031.1

29. Spermidine:putrescine 4-aminobutyltransferase
   Putrescine + Spermidine <=> trimethylenediaminium + Homospermidine  (cytosol)
   Genes: (BC4253 or NP_833967.1) or NP_835067.1

30. Putrescine:putrescine 4-aminobutyltransferase (ammonia-forming)
   2 Putrescine <=> Homospermidine + Ammonium  (cytosol)
   Genes: BC4253 or NP_833967.1

31. Carbamate kinase, EC 2.7.2.2
   ATP + CO2 + Ammonium <=> ADP + Carbamoyl phosphate + 2 H+  (cytosol)
   Genes: NP_830248.1 or BC0409

32. N-acetylornithine carbamoyltransferase, EC 2.1.3.9
   N(2)-acetyl-L-ornithine + Carbamoyl phosphate => N-Acetyl-L-citrulline + phosphate  (cytosol)
   Genes: BC3682 or NP_833410.1

33. Creatinine iminohydrolase
   creatinine + H2O + H+ <=> N-Methylhydantoin + Ammonium  (cytosol)
   Genes: BC3388 or BC4111 or NP_833123.1

34. L-Erythro-4-Hydroxyglutamate:2-Oxoglutarate Aminotransferase, EC 2.6.1.1
   2-Oxoglutarate + erythro-4-hydroxy-L-glutamate(1-) => 4-hydroxy-2-oxoglutarate(2-) + L-glutamate  (cytosol)
   Genes: BC1546 or BC3039 or BC3756 or NP_834579.1 or NP_832644.1 or BC1987 or NP_831324.1

35. gamma-glutamyl-gamma aminobutyric acid dehydrogenase, EC 1.2.1.-
   gamma-glutamyl-gamma-butyraldehyde + H2O + NADP+ <=> gamma-glutamyl-gamma aminobutyric acid + 2 H+ + NADPH  (cytosol)
   Genes: BC2363 or NP_832125.1 or NP_833521.1 or BC3799

36. Gamma-glutamyl-gamma aminobutyric acid dehydrogenase, NAD, EC 1.2.1.-
   gamma-glutamyl-gamma-butyraldehyde + H2O + NAD+ <=> gamma-glutamyl-gamma aminobutyric acid + 2 H+ + NADH  (cytosol)
   Genes: BC2363 or NP_832125.1 or NP_833521.1 or BC3799

37. methylthioadenosine nucleosidase, EC 3.2.2.16
   5-Methylthioadenosine + H2O => 5-Methylthio-D-ribose + Adenine  (cytosol)
   Genes: (BC4368 or BC2503 or NP_832262.1) and (BC4368 or BC2503)

38. 5-methylthioribose kinase, EC 2.7.1.100
   5-Methylthio-D-ribose + ATP => 5-Methylthio-5-deoxy-D-ribose 1-phosphate + ADP + H+  (cytosol)
   Genes: BC4033 or BC0378

39. 5-Methylthioribose-1-Phosphate Isomerase, EC 5.3.1.23
   5-Methylthio-5-deoxy-D-ribose 1-phosphate <=> 5-Methylthio-5-deoxy-D-ribulose 1-phosphate  (cytosol)
   Genes: NP_833750.1 or BC4032 or NP_830218.1 or BC0379

40. 5-Methylthio-5-Deoxy-D-Ribulose 1-Phosphate Dehydratase, EC 4.2.1.109
   5-Methylthio-5-deoxy-D-ribulose 1-phosphate => 2,3-diketo-5-methylthio-1-phosphopentane + H2O  (cytosol)
   Genes: NP_833756.1 or BC4038

41. Nitric Oxide Synthase (Intermediate Forming), EC 1.14.13.39
   L-arginine + H+ + NADPH + O2 => H2O + NADP+ + N-(omega)-Hydroxyarginine  (cytosol)
   Genes: BC5444

42. N-(omega)-Hydroxyarginine,NADPH:oxygen oxidoreductase (nitric-oxide-forming), EC 1.14.13.165
   NADPH + 2 N-(omega)-Hydroxyarginine + 2 O2 => 2 L-citrulline + 2 H2O + H+ + NADP+ + 2 Nitric oxide  (cytosol)
   Genes: BC5444

43. Succinylarginine dihydrolase, EC 2.6.1.69
   2 H2O + 2 H+ + N2-Succinyl-L-arginine => CO2 + 2 Ammonium + N2-Succinyl-L-ornithine  (cytosol)
   Genes: NP_830245.1 or BC0406

44. Spermidine acetyltransferase, EC 2.3.1.57
   Acetyl-CoA + Spermidine => N(1)-acetylspermidinium(2+) + CoA + H+  (cytosol)
   Genes: BC5073 or NP_834741.1

45. Spermidine acetyltransferase (N8), EC 2.3.1.57, 2.6.1.29
   Acetyl-CoA + Spermidine => CoA + H+ + N(8)-acetylspermidinium(2+)  (cytosol)
   Genes: NP_834741.1 or BC5073

Subsystem: Arginine and proline metabolism